AGORA2 Streptococcus sp HPH0090: Exchange/demand reaction
Organism: Streptococcus sp HPH0090
118 reactions and 111 genes.

reaction | equation | compartment | EC | gene rule | PMID
Demand for ATP, Cytosolic | ATP + H2O → ADP + H+ + phosphate | cytosol | - | - | -
DNA replication | → DNA replication | cytosol | - | HMPREF1481_RS05925 and HMPREF1481_RS03830 and HMPREF1481_RS04175 and HMPREF1481_RS08300 and HMPREF1481_RS10155 and HMPREF1481_RS07305 and unknown gene and HMPREF1481_RS02860 and HMPREF1481_RS10150 and HMPREF1481_RS03395 and HMPREF1481_RS04850 and HMPREF1481_RS03405 and HMPREF1481_RS02380 and HMPREF1481_RS05130 and unknown gene and HMPREF1481_RS05170 and HMPREF1481_RS03520 and HMPREF1481_RS03920 and HMPREF1481_RS03460 and HMPREF1481_RS02815 and HMPREF1481_RS03650 and HMPREF1481_RS07310 and HMPREF1481_RS03855 | -
Protein biosynthesis | → Protein biosynthesis | cytosol | - | HMPREF1481_RS06465 and HMPREF1481_RS06405 and HMPREF1481_RS09700 and HMPREF1481_RS06740 and HMPREF1481_RS09675 and HMPREF1481_RS10085 and HMPREF1481_RS08750 and HMPREF1481_RS05045 and HMPREF1481_RS05040 and HMPREF1481_RS05930 and HMPREF1481_RS10260 and HMPREF1481_RS09695 and HMPREF1481_RS09730 and HMPREF1481_RS07535 and HMPREF1481_RS09705 and HMPREF1481_RS09710 and HMPREF1481_RS09975 and HMPREF1481_RS03790 and HMPREF1481_RS02385 and HMPREF1481_RS09195 and HMPREF1481_RS09745 and unknown gene and HMPREF1481_RS03210 and HMPREF1481_RS07550 and (HMPREF1481_RS08625 or HMPREF1481_RS10700 or HMPREF1481_RS10645) and HMPREF1481_RS09650 and HMPREF1481_RS09720 and HMPREF1481_RS09690 and HMPREF1481_RS09660 and HMPREF1481_RS02655 and HMPREF1481_RS09655 and HMPREF1481_RS09250 and HMPREF1481_RS07800 and HMPREF1481_RS06915 and HMPREF1481_RS03655 and HMPREF1481_RS08860 and HMPREF1481_RS09680 and HMPREF1481_RS09735 and HMPREF1481_RS08550 and HMPREF1481_RS08630 and HMPREF1481_RS04130 and HMPREF1481_RS05920 and HMPREF1481_RS09715 and HMPREF1481_RS06805 and HMPREF1481_RS09725 and HMPREF1481_RS10015 and HMPREF1481_RS04990 and HMPREF1481_RS09670 and HMPREF1481_RS09630 and HMPREF1481_RS08155 and HMPREF1481_RS03685 and HMPREF1481_RS04995 and HMPREF1481_RS09615 and HMPREF1481_RS03150 and HMPREF1481_RS05520 and HMPREF1481_RS09750 and HMPREF1481_RS03780 and HMPREF1481_RS09625 and HMPREF1481_RS10780 and HMPREF1481_RS09105 and HMPREF1481_RS05200 and HMPREF1481_RS02835 and HMPREF1481_RS02570 and HMPREF1481_RS06800 and HMPREF1481_RS02665 and HMPREF1481_RS03320 and (HMPREF1481_RS08150 or HMPREF1481_RS10715) and HMPREF1481_RS09665 and HMPREF1481_RS09740 and HMPREF1481_RS09685 and HMPREF1481_RS10195 and HMPREF1481_RS06810 and HMPREF1481_RS08555 and HMPREF1481_RS08580 and HMPREF1481_RS02840 and HMPREF1481_RS08925 and HMPREF1481_RS06460 | -
RNA transcription | → RNA transcription | cytosol | - | unknown gene and HMPREF1481_RS09620 and HMPREF1481_RS06275 and HMPREF1481_RS07040 and HMPREF1481_RS10330 and HMPREF1481_RS10335 and HMPREF1481_RS04785 and HMPREF1481_RS04845 and HMPREF1481_RS09600 and HMPREF1481_RS03165 and HMPREF1481_RS04780 and HMPREF1481_RS05135 and unknown gene | -
Boundary reactions, cytosol, leaves the system: 4-Hydroxy-benzyl alcohol; 5-deoxyribose; KDO(2)-lipid IV(A) with laurate; teichuronic acid (GlcA + GalNac, 45 repeating unit).
Boundary reactions, cytosol, both ways: 4,5-dihydroxy-2,3-pentanedione; Produced biomass; Peptidoglycan polymer (n-1 subunits).
Boundary reactions, extracellular space, both ways: meso-2,6-Diaminoheptanedioate; 7-Aminoclonazepam; Acetate; Acetaldehyde; N-acetyl-D-glucosamine; Adenosylcobalamin; L-alanyl-L-aspartate; L-alanyl-L-glutamine; L-alanyl-L-glutamate; L-alanylglycine; L-alanyl-L-histidine; L-alanyl-L-leucine; L-alanyl-L-threonine; 7-Amino Nitrozepam; L-arabinose; Arbutin; L-arginine; Biotin; calcium(2+); Cob(I)alamin; Cob(II)alamin; Cadmium; L-cysteinylglycine; Chloramphenicol; Chloride; Carbon dioxide; Co2+; Cu2+; L-cysteine; Clonazepam; Gemcitabine; 2,2-Difluorodeoxyuridine; Diacetyl; Ethanol; Fe2+; Fe3+; Folate; Formate; D-Fructose; D-Galactose; galactitol; D-Glucosamine; D-glucose; L-glutamine; Glycyl-L-asparagine; Glycyl-L-aspartate; glycine betaine; Gly-Cys; Glycyl-L-glutamine; Glycyl-L-glutamate; Glycylleucine; Glycyl-L-methionine; Glycylphenylalanine; Glycylproline; Glycyl-L-tyrosine; proton; Water; Hydrogen sulfide; Hg2+; L-histidine; L-isoleucine; potassium; L-lactate; Lactulose; Lactose; L-leucine; Maltose; Maltohexaose; maltotriose; D-Mannose; D-Methionine; L-methionine; L-methionyl-L-alanine; L-methionine-R-sulfoxide; L-Methionine Sulfoxide; magnesium; Mn2+; D-Mannitol; Menaquinone 7; Sodium; Nicotinate; Nitrosochloramphenicol; Ammonium; Nitrazepam, Benzalin, Neozepam; O2; Lead; L-phenylalanine; Protoheme; hydrogenphosphate; (R)-Pantothenate; L-proline; Putrescine; Riboflavin; Salicin; D-glucitol; Siroheme; sulfate; Spermidine; Succinate; Sucrose; Thiamin; Trehalose; L-tyrosine; uracil; L-valine; Xanthine; Zinc.